Organism: Mus musculus
Category: Metabolic

Summary:
A triglyceride (TG, triacylglycerol, TAG, or triacylglyceride) is an ester derived from glycerol and three fatty acids. Triglycerides are the main constituents of body fat in humans and other animals, as well as vegetable fat. They are also present in the blood to enable the bidirectional transference of adipose fat and blood glucose from the liver, and are a major component of human skin oils (Wikipedia). De novo biosynthesis of triglycerides is also known as the phosphatidic acid pathway, and it is mainly associated with the liver and adipose tissue. All membrane-localized enzymes are coloured dark green in the image. First, dihydroxyacetone phosphate (or glycerone phosphate) from glycolysis is used by the cytosolic enzyme glycerol-3-phosphate dehydrogenase [NAD(+)] to synthesize sn-glycerol 3-phosphate. Second, the mitochondrial outer membrane enzyme glycerol-3-phosphate acyltransferase esterifies an acyl-group to the sn-1 position of sn-glycerol 3-phosphate to form 1-acyl-sn-glycerol 3-phosphate (lysophosphatidic acid or LPA). The next three steps are localized to the endoplasmic reticulum membrane. The enzyme 1-acyl-sn-glycerol-3-phosphate acyltransferase converts LPA into phosphatidic acid (1,2-diacyl-sn-glycerol 3-phosphate) by esterifying an acyl-group to the sn-2 position of the glycerol backbone. Next, magnesium-dependent phosphatidate phosphatase catalyzes the conversion of phosphatidic acid into diacylglycerol. Last, the enzyme diacylglycerol O-acyltransferase synthesizes triacylglycerol from diacylglycerol and a fatty acyl-CoA.

Reactions:
1. NADH + Dihydroxyacetone phosphate + Hydrogen Ion => NAD + Glycerol 3-phosphate; catalysed by Glycerol-3-phosphate dehydrogenase [NAD(+)], cytoplasmic (Gpd1)
2. Octanoyl-CoA + Glycerol 3-phosphate => Coenzyme A + LPA(8:0/0:0); catalysed by Glycerol-3-phosphate acyltransferase 1, mitochondrial (Gpam)
3. Transport: LPA(8:0/0:0) [Mitochondrial Outer Membrane] => LPA(8:0/0:0) [Endoplasmic Reticulum Membrane]
4. LPA(8:0/0:0) + Octanoyl-CoA => Coenzyme A + PA(8:0/8:0); catalysed by 1-acyl-sn-glycerol-3-phosphate acyltransferase beta (Agpat2)
5. PA(8:0/8:0) + Water => DG(8:0/8:0/0:0) + Phosphate; catalysed by Phosphatidate phosphatase LPIN1 (Lpin1)
6. DG(8:0/8:0/0:0) + Pentadecanoyl-CoA => Coenzyme A + TG(8:0/8:0/15:0); catalysed by Diacylglycerol O-acyltransferase 1 (Dgat1)

Linked pathways:
Glycolysis via Dihydroxyacetone phosphate

Proteins:
Diacylglycerol O-acyltransferase 1 (Dgat1, Q9Z2A7); Glycerol-3-phosphate acyltransferase 1, mitochondrial (Gpam, Q61586); Phosphatidate phosphatase LPIN1 (Lpin1, Q91ZP3); 1-acyl-sn-glycerol-3-phosphate acyltransferase beta (Agpat2, Q8K3K7); Glycerol-3-phosphate dehydrogenase [NAD(+)], cytoplasmic (Gpd1, P13707)

Metabolites:
Coenzyme A; DG(8:0/8:0/0:0); Dihydroxyacetone phosphate; Glycerol 3-phosphate; Hydrogen Ion; LPA(8:0/0:0); NAD; NADH; Octanoyl-CoA; PA(8:0/8:0); Pentadecanoyl-CoA; Phosphate; TG(8:0/8:0/15:0); Water

Pathway: De Novo Triacylglycerol Biosynthesis TG(8:0/8:0/15:0) (SMP0101153, PW102193)